# beta-Lactam resistance - Mycobacterium tuberculosis H37Ra
KEGG pathway mra01501
Organism: Mycobacterium tuberculosis H37Ra (Prokaryotes > Bacteria > Actinomycetota > Mycobacterium)
Genes are placed on KEGG's reference pathway by orthology. The organism may not use every step.
Class: Human Diseases > Drug resistance: antimicrobial

## Interactions and regulation (reference wiring, genes placed by orthology)
blaC inhibits beta-Lactam antibiotics.
beta-Lactam antibiotics inhibits pbpB.
beta-Lactam antibiotics indirectly activates dppA group (dppA, dppB, dppC, dppD).
beta-Lactam antibiotics activates MRA_1856 [blaR1].
MRA_1856 [blaR1] inhibits MRA_1857 [blaI].
MRA_1857 [blaI] represses expression of blaC.
dppA group indirectly activates lpqI.
lpqI indirectly inhibits MRA_1857 [blaI].

## Genes
lpqI (MRA_0246): putative conserved lipoprotein LpqI [K01207; EC 3.2.1.52]
dppA (MRA_3700): peptide ABC transporter permease protein [K15580]
dppB (MRA_3699): peptide ABC transporter permease protein [K15581]
dppC (MRA_3698): peptide ABC transporter permease protein [K15582]
dppD (MRA_3697): peptide ABC transporter ATP-binding protein [K10823, K15583]
MRA_1856: hypothetical protein [K02172]
MRA_1857: putative transcriptional regulatory protein [K02171]
blaC (MRA_2082): beta-lactamase [K17836; EC 3.5.2.6]
pbpB (MRA_2178): penicillin-binding membrane protein PbpB [K03587; EC 3.4.16.4]

## Modules complete in this genome
beta-Lactam resistance, Bla system (M00627)
